Pyrimidine metabolism in Cupriavidus metallidurans CH34
Subsystem of EMBL GEMs Cupriavidus metallidurans CH34, a genome-scale metabolic model of Cupriavidus metallidurans CH34. It holds 3 reactions and 3 genes.
The model file names no subsystems; reactions are grouped by the subsystem or pathway that their identifiers have in BiGG, VMH, KEGG or MetaCyc, so a group may be only a fragment of its pathway.

1. DCMP deaminase, EC 3.5.4.12
   DCMP + H+ + H2O ⇌ DUMP + Ammonium  (cytosol)
   Genes: WP_049799758.1

2. DCTP deaminase, EC 3.5.4.13
   CTP + H+ + H2O → Ammonium + UTP  (cytosol)
   Genes: dcd [WP_008646296_1]

3. Nucleoside-triphosphatase (UTP), EC 3.6.1.5
   H2O + UTP → H+ + Phosphate + UDP  (cytosol)
   Genes: WP_011517235.1